C4 photosynthetic carbon assimilation cycle, NADP-ME type in Citrus sinensis
Subsystem of Citrus_sinensis_SEED_model (dengxiao01/model_contorl), a genome-scale metabolic model of Citrus sinensis. It holds 6 reactions.
The model file names no subsystems; reactions are grouped by the subsystem or pathway that their identifiers have in BiGG, VMH, KEGG or MetaCyc, so a group may be only a fragment of its pathway.

1. EX_pyr_e
   Pyruvate [stroma_0] <=> Pyruvate [cytosol_0]
   Genes: unknown gene

2. EX_pyr_e
   Pyruvate [mitochondria_0] <=> Pyruvate [cytosol_0]
   Genes: unknown gene

3. EX_pyr_e
   Pyruvate [peroxisome_0] <=> Pyruvate [cytosol_0]
   Genes: unknown gene

4. EX_mal_L_e
   L-Malate [stroma_0] <=> L-Malate [cytosol_0]
   Genes: unknown gene

5. EX_mal_L_e
   L-Malate [mitochondria_0] <=> L-Malate [cytosol_0]
   Genes: unknown gene

6. EX_mal_L_e
   L-Malate [peroxisome_0] <=> L-Malate [cytosol_0]
   Genes: unknown gene